726.440 (emmamglass/PATHGENN): Fructose and mannose metabolism
Organism: Haemophilus haemolyticus
9 reactions and 14 genes.
The model file names no subsystems; reactions are grouped by the subsystem or pathway that their identifiers have in BiGG, VMH, KEGG or MetaCyc, so a group may be only a fragment of its pathway.
The model names genes by KEGG entries, such as dat:HRM2_08670. These are probably homologs, not this organism's own genes.

- D-Mannitol + Protein N-pros-phosphohistidine <-> Protein histidine + 1-O-phosphonato-D-mannitol in the cytosol. Protein-N(pai)-phosphohistidine:sugar N(pai)-phosphotransferase (EC 2.7.1.69), encoded by dat:HRM2_08670 or hau:Haur_1527.
- beta-D-Mannose + Protein N-pros-phosphohistidine <-> D-mannose-6-phosphate + Protein histidine in the cytosol. Protein-N(pai)-phosphohistidine:sugar N(pai)-phosphotransferase (EC 2.7.1.69), encoded by hhz:NCTC10839_01172 or hhz:NCTC10839_01171 or hhz:NCTC10839_01170.
- D-mannose-6-phosphate <-> 6-O-phosphonato-beta-D-fructofuranose in the cytosol. D-mannose-6-phosphate aldose-ketose-isomerase (EC 5.3.1.8), encoded by hay:C3V42_07695.
- D-Mannose1-phosphate <-> D-mannose-6-phosphate in the cytosol. D-Mannose 6-phosphate 1,6-phosphomutase (EC 5.4.2.8), encoded by hik:HifGL_000154.
- D-Fructose + Protein N-pros-phosphohistidine <-> D-fructose-1-phosphate + Protein histidine in the cytosol. Protein-N(pai)-phosphohistidine:sugar N(pai)-phosphotransferase (EC 2.7.1.69), encoded by hit:NTHI0573 or bthv:CQJ30_06945.
- D-fructose-1-phosphate <-> D-Glyceraldehyde + Glycerone-phosphate in the cytosol. D-Fructose 1-phosphate D-glyceraldehyde-3-phosphate-lyase (EC 4.1.2.13), encoded by dov:DSCO28_33870 or hay:C3V42_04845.
- ATP + D-fructose-1-phosphate <-> ADP + H+ + D-fructose-1,6-bisphosphate in the cytosol. Fructose-1-Phosphate Kinase (EC 2.7.1.56), encoded by hif:HIBPF_18830.
- Levan + H2O <-> D-Fructose in the cytosol. beta-D-Fructan fructohydrolase (EC 3.2.1.80), encoded by marf:CJ739_2575.
- D-Allose 6-phosphate <-> Allulose 6-phosphate in the cytosol. D-Allose-6-Phosphate Aldose-Ketose-Isomerase (EC 5.3.1.-), encoded by pcay:FRD00_24375.